B_producta (DriesClose/Validation-PaRMMoSaHN): phytol degradation
Organism: an organism or community that the file does not name
80 reactions and 15 genes.

1. 2,5-dioxopentanoate:NADP+ 5-oxidoreductase (rxn00196_c0), EC 1.2.1.3, 1.1.1.70
   H2O + NADP + 2,5-Dioxopentanoate <-> 2 H+ + 2-Oxoglutarate + NADPH  (cytosol)
   Genes: OCPOBL_10960 or OCPOBL_13455

2. Ethanol:NAD+ oxidoreductase (rxn00543_c0), EC 1.1.1.1
   NAD + Ethanol <-> H+ + NADH + Acetaldehyde  (cytosol)
   Genes: OCPOBL_15640

3. Acetaldehyde:NAD+ oxidoreductase (rxn00506_c0), EC 1.2.1.3, 1.1.1.70
   H2O + NAD + Acetaldehyde -> 2 H+ + NADH + Acetate  (cytosol)
   Genes: OCPOBL_10960 or OCPOBL_13455

4. 3-aminopropanal:NAD+ oxidoreductase (rxn00653_c0), EC 1.2.1.3, 1.1.1.70
   2 H+ + NADH + beta-Alanine <-> H2O + NAD + 3-Aminopropanal  (cytosol)
   Genes: OCPOBL_10960 or OCPOBL_13455

5. Glycerol:NAD+ oxidoreductase (rxn00763_c0), EC 1.1.1.1
   NAD + Glycerol <-> H+ + NADH + D-Glyceraldehyde  (cytosol)
   Genes: OCPOBL_05505 or OCPOBL_15640 or OCPOBL_23490

6. D-Glyceraldehyde:NAD+ oxidoreductase (rxn01286_c0), EC 1.2.1.3, 1.1.1.70
   H2O + NAD + D-Glyceraldehyde -> 2 H+ + NADH + Glycerate  (cytosol)
   Genes: OCPOBL_10960 or OCPOBL_13455

7. Butanoate:CoA ligase (AMP-forming) (rxn00873_c0), EC 6.2.1.2, 6.2.1.3
   ATP + CoA + Butyrate -> PPi + H+ + AMP + Butyryl-CoA  (cytosol)
   Genes: OCPOBL_06055 or OCPOBL_27065

8. hexadecanoyl-CoA:NADP+ trans-2-oxidoreductase (rxn00945_c0), EC 1.3.1.8
   H+ + NADPH + (2E)-Hexadecenoyl-CoA -> NADP + Palmitoyl-CoA  (cytosol)
   Genes: OCPOBL_03325 or OCPOBL_18970 or OCPOBL_27160

9. Palmitate:CoA ligase (AMP-forming) (rxn00947_c0), EC 6.2.1.2, 6.2.1.3
   ATP + CoA + Palmitate -> PPi + H+ + AMP + Palmitoyl-CoA  (cytosol)
   Genes: OCPOBL_06055 or OCPOBL_27065

10. 4-Aminobutyraldehyde:NAD+ oxidoreductase (rxn01459_c0), EC 1.2.1.3, 1.1.1.70
   H2O + NADP + 4-Aminobutanal -> 2 H+ + NADPH + GABA  (cytosol)
   Genes: OCPOBL_10960 or OCPOBL_13455

11. Retinol:NAD+ oxidoreductase (rxn01530_c0), EC 1.1.1.1
   NAD + Retinol <-> H+ + NADH + Retinal  (cytosol)
   Genes: OCPOBL_15640

12. Propane-1,3-diol:NAD+ 1-oxidoreductase (rxn01710_c0), EC 1.1.1.1
   H+ + NADH + Propanal <-> NAD + Optal  (cytosol)
   Genes: OCPOBL_06500 or OCPOBL_08295 or OCPOBL_14770 or OCPOBL_15640 or OCPOBL_18875 or OCPOBL_27465

13. 4-aminobutanal:NAD+ 1-oxidoreductase (rxn01851_c0), EC 1.2.1.3, 1.1.1.70
   H2O + NAD + 4-Aminobutanal -> 2 H+ + NADH + GABA  (cytosol)
   Genes: OCPOBL_10960 or OCPOBL_13455

14. Phenylethylalcohol:NAD+ oxidoreductase (rxn01902_c0), EC 1.1.1.1
   NAD + 2-phenylethanol <-> H+ + NADH + alpha-Tolualdehyde  (cytosol)
   Genes: OCPOBL_15640

15. Indole-3-acetaldehyde:NAD+ oxidoreductase (rxn01937_c0), EC 1.2.1.3, 1.1.1.70
   H2O + NAD + Indoleacetaldehyde <-> 2 H+ + NADH + Indoleacetate  (cytosol)
   Genes: OCPOBL_10960 or OCPOBL_13455

16. 2-Propyn-1-al:NAD+ oxidoreductase (rxn02106_c0), EC 1.2.1.3, 1.1.1.70
   H2O + NAD + 2-Propyn-1-al <-> 2 H+ + NADH + Propynoate  (cytosol)
   Genes: OCPOBL_10960 or OCPOBL_13455

17. D-Glucuronolactone:NAD+ oxidoreductase (rxn02122_c0), EC 1.2.1.3, 1.1.1.70
   2 H2O + NAD + Glucurone -> 3 H+ + NADH + D-Glucarate  (cytosol)
   Genes: OCPOBL_10960 or OCPOBL_13455

18. 4-Trimethylammoniobutanal:NAD+ 1-oxidoreductase (rxn02350_c0), EC 1.2.1.3, 1.1.1.70
   H2O + NAD + 4-Trimethylammoniobutanal <-> 2 H+ + NADH + gamma-butyrobetaine  (cytosol)
   Genes: OCPOBL_10960 or OCPOBL_13455

19. 3,4-Dihydroxyphenylacetaldehyde:NAD+ oxidoreductase (rxn02364_c0), EC 1.2.1.3, 1.1.1.70
   H2O + NAD + Protocatechuatealdehyde <-> 2 H+ + NADH + Homoprotocatechuate  (cytosol)
   Genes: OCPOBL_10960 or OCPOBL_13455

20. trans-Oct-2-enoyl-CoA reductase (rxn02678_c0), EC 1.3.1.8
   H+ + NADPH + (2E)-Octenoyl-CoA -> NADP + Octanoyl-CoA  (cytosol)
   Genes: OCPOBL_03325 or OCPOBL_18970 or OCPOBL_27160

21. trans-Dodec-2-enoyl-CoA reductase (rxn02719_c0), EC 1.3.1.8
   H+ + NADPH + (2E)-Dodecenoyl-CoA -> NADP + Lauroyl-CoA  (cytosol)
   Genes: OCPOBL_03325 or OCPOBL_18970 or OCPOBL_27160

22. (S)-Methylmalonate semialdehyde:NAD+ oxidoreductase (rxn02729_c0), EC 1.2.1.3, 1.1.1.70
   H2O + NAD + 3-Oxo-2-methylpropanoate <-> 2 H+ + NADH + Methylmalonate  (cytosol)
   Genes: OCPOBL_10960 or OCPOBL_13455

23. trans-Tetradec-2-enoyl-CoA reductase (rxn02802_c0), EC 1.3.1.8
   H+ + NADPH + (2E)-Tetradecenoyl-CoA -> NADP + Myristoyl-CoA  (cytosol)
   Genes: OCPOBL_03325 or OCPOBL_18970 or OCPOBL_27160

24. Imidazole acetaldehyde:NAD+ oxidoreductase (rxn02853_c0), EC 1.2.1.3, 1.1.1.70
   H2O + NAD + Imidazole acetaldehyde <-> 2 H+ + NADH + 4-Imidazoleacetate  (cytosol)
   Genes: OCPOBL_10960 or OCPOBL_13455

25. 4-Hydroxyphenylethanol:NAD+ oxidoreductase (rxn02996_c0), EC 1.1.1.1
   NAD + Tyrosol <-> H+ + NADH + 4-Hydroxyphenylacetaldehyde  (cytosol)
   Genes: OCPOBL_15640

26. trans-Dec-2-enoyl-CoA reductase (rxn03252_c0), EC 1.3.1.8
   H+ + NADPH + (2E)-Decenoyl-CoA -> NADP + Decanoyl-CoA  (cytosol)
   Genes: OCPOBL_03325 or OCPOBL_18970 or OCPOBL_27160

27. rxn03282 (rxn03282_c0), EC 1.1.1.1
   NAD + 5beta-Cholestane-3alpha,7alpha,26-triol <-> H+ + NADH + 3alpha,7alpha-Dihydroxy-5beta-cholestan-26-al  (cytosol)
   Genes: OCPOBL_15640

28. 3alpha,7alpha-Dihydroxy-5beta-cholestan-26-al:NAD+ oxidoreductase (rxn03106_c0), EC 1.2.1.3, 1.1.1.70
   H2O + NAD + 3alpha,7alpha-Dihydroxy-5beta-cholestan-26-al <-> 2 H+ + NADH + 3alpha,7alpha-Dihydroxy-5beta-cholestanate  (cytosol)
   Genes: OCPOBL_10960 or OCPOBL_13455

29. 3,4-Dihydroxyphenylethyleneglycol:NAD+ oxidoreductase (rxn03333_c0), EC 1.1.1.1
   NAD + 3,4-Dihydroxyphenylethyleneglycol <-> H+ + NADH + 3,4-Dihydroxymandelaldehyde  (cytosol)
   Genes: OCPOBL_15640

30. 3,4-Dihydroxymandelaldehyde:NAD+ oxidoreductase (rxn03335_c0), EC 1.2.1.3, 1.1.1.70
   H2O + NAD + 3,4-Dihydroxymandelaldehyde <-> 2 H+ + NADH + Dihydroxymandelic acid  (cytosol)
   Genes: OCPOBL_10960 or OCPOBL_13455

31. 3-Methoxy-4-hydroxyphenylglycolaldehyde:NAD+ oxidoreductase (rxn03343_c0), EC 1.2.1.3, 1.1.1.70
   H2O + NAD + 3-Methoxy-4-hydroxyphenylglycolaldehyde <-> 2 H+ + NADH + Vanillylmandelic acid  (cytosol)
   Genes: OCPOBL_10960 or OCPOBL_13455

32. 5-Hydroxyindoleacetaldehyde:NAD+ oxidoreductase (rxn03354_c0), EC 1.2.1.3, 1.1.1.70
   H2O + NAD + 5-Hydroxyindoleacetaldehyde <-> 2 H+ + NADH + 5-Hydroxyindoleacetate  (cytosol)
   Genes: OCPOBL_10960 or OCPOBL_13455

33. N4-Acetylaminobutanal:NAD+ oxidoreductase (rxn03423_c0), EC 1.2.1.3, 1.1.1.70
   H2O + NAD + N4-Acetylaminobutanal <-> 2 H+ + NADH + 4-Acetamidobutanoate  (cytosol)
   Genes: OCPOBL_10960 or OCPOBL_13455

34. Chloroacetaldehyde:NAD+ oxidoreductase (rxn03598_c0), EC 1.2.1.3, 1.1.1.70
   H2O + NAD + 2-Chloroethanal <-> 2 H+ + NADH + Chloroacetic acid  (cytosol)
   Genes: OCPOBL_10960 or OCPOBL_13455

35. 3-Methylbutanol:NAD(P) oxidoreductase (rxn03955_c0), EC 1.1.1.1
   NAD + Isoamyl alcohol <-> H+ + NADH + 3-Methylbutanal  (cytosol)
   Genes: OCPOBL_15640

36. Aldehyde:NAD+ oxidoreductase (rxn04234_c0), EC 1.2.1.3, 1.1.1.70
   H2O + NAD + Perillaldehyde <-> 2 H+ + NADH + Perillic acid  (cytosol)
   Genes: OCPOBL_10960 or OCPOBL_13455

37. 1-hydroxymethylnaphthalene:NAD+ oxidoreductase (rxn04726_c0), EC 1.1.1.1
   NAD + 1-Naphthalenemethanol <-> H+ + NADH + 1-Naphthaldehyde  (cytosol)
   Genes: OCPOBL_15640

38. (2-naphthyl)methanol:NAD+ oxidoreductase (rxn04736_c0), EC 1.1.1.1
   NAD + (2-Naphthyl)methanol <-> H+ + NADH + 2-Naphthaldehyde  (cytosol)
   Genes: OCPOBL_15640

39. trans-Hex-2-enoyl-CoA reductase (rxn04793_c0), EC 1.3.1.8
   H+ + NADPH + (2E)-Hexenoyl-CoA -> NADP + Hexanoyl-CoA  (cytosol)
   Genes: OCPOBL_03325 or OCPOBL_18970 or OCPOBL_27160

40. Trichloroethanol:NAD+ oxidoreductase (rxn04908_c0), EC 1.1.1.1
   H+ + NADH + Chloral hydrate -> H2O + NAD + Trichloroethanol  (cytosol)
   Genes: OCPOBL_15640

41. FACOAL140(ISO) (rxn05247_c0), EC 6.2.1.2, 6.2.1.3
   ATP + CoA + fa1 -> PPi + AMP + fa1coa  (cytosol)
   Genes: OCPOBL_06055 or OCPOBL_27065

42. FACOAL150(anteiso) (rxn05248_c0), EC 6.2.1.2, 6.2.1.3
   ATP + CoA + fa4 -> PPi + AMP + fa4coa  (cytosol)
   Genes: OCPOBL_06055 or OCPOBL_27065

43. FACOAL150(ISO) (rxn05249_c0), EC 6.2.1.2, 6.2.1.3
   ATP + CoA + fa3 -> PPi + AMP + fa3coa  (cytosol)
   Genes: OCPOBL_06055 or OCPOBL_27065

44. FACOAL160(ISO) (rxn05250_c0), EC 6.2.1.2, 6.2.1.3
   ATP + CoA + fa6 -> PPi + AMP + fa6coa  (cytosol)
   Genes: OCPOBL_06055 or OCPOBL_27065

45. FACOAL170(anteiso) (rxn05251_c0), EC 6.2.1.2, 6.2.1.3
   ATP + CoA + fa12 -> PPi + AMP + fa12coa  (cytosol)
   Genes: OCPOBL_06055 or OCPOBL_27065

46. FACOAL170(ISO) (rxn05252_c0), EC 6.2.1.2, 6.2.1.3
   ATP + CoA + fa11 -> PPi + AMP + fa11coa  (cytosol)
   Genes: OCPOBL_06055 or OCPOBL_27065

47. acyl-coenzyme A ligase (rxn05736_c0), EC 6.2.1.2, 6.2.1.3
   ATP + CoA + Myristic acid -> PPi + H+ + AMP + Myristoyl-CoA  (cytosol)
   Genes: OCPOBL_06055 or OCPOBL_27065

48. rxn07575 (rxn07575_c0), EC 1.3.1.38
   NADPH + (2E)-Octadecenoyl-CoA -> NADP + strcoa  (cytosol)
   Genes: OCPOBL_03325 or OCPOBL_27160

49. fatty-acid-CoA ligase (decanoate transport via vectoral Co-A coupling) (rxn08448_c0), EC 6.2.1.2, 6.2.1.3
   ATP [cytosol] + CoA [cytosol] + H+ [extracellular space] + Decanoate [extracellular space] -> PPi [cytosol] + 2 H+ [cytosol] + AMP [cytosol] + Decanoyl-CoA [cytosol]
   Genes: OCPOBL_06055 or OCPOBL_27065

50. fatty-acid-CoA ligase (dodecanoate transport via vectoral Co-A coupling) (rxn08449_c0), EC 6.2.1.2, 6.2.1.3
   ATP [cytosol] + CoA [cytosol] + H+ [extracellular space] + ddca [extracellular space] -> PPi [cytosol] + 2 H+ [cytosol] + AMP [cytosol] + Lauroyl-CoA [cytosol]
   Genes: OCPOBL_06055 or OCPOBL_27065

51. fatty-acid-CoA ligase (tetradecanoate transport via vectoral Co-A coupling) (rxn08450_c0), EC 6.2.1.2, 6.2.1.3
   ATP [cytosol] + CoA [cytosol] + H+ [extracellular space] + Myristic acid [extracellular space] -> PPi [cytosol] + 2 H+ [cytosol] + AMP [cytosol] + Myristoyl-CoA [cytosol]
   Genes: OCPOBL_06055 or OCPOBL_27065

52. fatty-acid-CoA ligase (tetradecenoate transport via vectoral Co-A coupling) (rxn08451_c0), EC 6.2.1.2, 6.2.1.3
   ATP [cytosol] + CoA [cytosol] + H+ [extracellular space] + tetradecenoate [extracellular space] -> PPi [cytosol] + H+ [cytosol] + AMP [cytosol] + Tetradecenoyl-CoA [cytosol]
   Genes: OCPOBL_06055 or OCPOBL_27065

53. fatty-acid-CoA ligase (hexadecanoate transport via vectoral Co-A coupling) (rxn08452_c0), EC 6.2.1.2, 6.2.1.3
   ATP [cytosol] + CoA [cytosol] + H+ [extracellular space] + Palmitate [extracellular space] -> PPi [cytosol] + 2 H+ [cytosol] + AMP [cytosol] + Palmitoyl-CoA [cytosol]
   Genes: OCPOBL_06055 or OCPOBL_27065

54. fatty-acid-CoA ligase (hexadecenoate transport via vectoral Co-A coupling) (rxn08453_c0), EC 6.2.1.2, 6.2.1.3
   ATP [cytosol] + CoA [cytosol] + H+ [extracellular space] + hexadecenoate [extracellular space] -> PPi [cytosol] + H+ [cytosol] + AMP [cytosol] + Hexadecenoyl-CoA [cytosol]
   Genes: OCPOBL_06055 or OCPOBL_27065

55. fatty-acid-CoA ligase (octadecanoate transport via vectoral Co-A coupling) (rxn08454_c0), EC 6.2.1.2, 6.2.1.3
   ATP [cytosol] + CoA [cytosol] + H+ [extracellular space] + ocdca [extracellular space] -> PPi [cytosol] + 2 H+ [cytosol] + AMP [cytosol] + strcoa [cytosol]
   Genes: OCPOBL_06055 or OCPOBL_27065

56. fatty-acid-CoA ligase (octadecenoate transport via vectoral Co-A coupling) (rxn08455_c0), EC 6.2.1.2, 6.2.1.3
   ATP [cytosol] + CoA [cytosol] + H+ [extracellular space] + octadecenoate [extracellular space] -> PPi [cytosol] + H+ [cytosol] + AMP [cytosol] + Octadecenoyl-CoA [cytosol]
   Genes: OCPOBL_06055 or OCPOBL_27065

57. fatty-acid-CoA ligase (hexanoate transport via vectoral Co-A coupling) (rxn08456_c0), EC 6.2.1.2, 6.2.1.3
   ATP [cytosol] + CoA [cytosol] + H+ [extracellular space] + Hexanoate [extracellular space] -> PPi [cytosol] + 2 H+ [cytosol] + AMP [cytosol] + Hexanoyl-CoA [cytosol]
   Genes: OCPOBL_06055 or OCPOBL_27065

58. fatty-acid-CoA ligase (octanoate transport via vectoral Co-A coupling) (rxn08457_c0), EC 6.2.1.2, 6.2.1.3
   ATP [cytosol] + CoA [cytosol] + H+ [extracellular space] + octanoate [extracellular space] -> PPi [cytosol] + 2 H+ [cytosol] + AMP [cytosol] + Octanoyl-CoA [cytosol]
   Genes: OCPOBL_06055 or OCPOBL_27065

59. fatty-acid--CoA ligase (octadecynoate) (rxn09447_c0), EC 6.2.1.2, 6.2.1.3
   ATP + CoA + octadecynoate -> PPi + AMP + Octadecynoyl-CoA  (cytosol)
   Genes: OCPOBL_06055 or OCPOBL_27065

60. acyl-coenzyme A ligase (rxn09449_c0), EC 6.2.1.2, 6.2.1.3
   ATP + CoA + ocdca -> PPi + H+ + AMP + strcoa  (cytosol)
   Genes: OCPOBL_06055 or OCPOBL_27065

61. acyl-coenzyme A ligase (rxn09452_c0), EC 6.2.1.2, 6.2.1.3
   ATP + CoA + ddca -> PPi + H+ + AMP + Lauroyl-CoA  (cytosol)
   Genes: OCPOBL_06055 or OCPOBL_27065

62. fatty-acid--CoA ligase (decanoate), peroxisomal (rxn09453_c0), EC 6.2.1.2, 6.2.1.3
   ATP + CoA + Decanoate -> PPi + H+ + AMP + Decanoyl-CoA  (cytosol)
   Genes: OCPOBL_06055 or OCPOBL_27065

63. 1-octanal dehydrogenase (NAD+) (rxn09975_c0), EC 1.2.1.3, 1.1.1.70
   H2O + NAD + octanal <-> 2 H+ + NADH + octanoate  (cytosol)
   Genes: OCPOBL_10960 or OCPOBL_13455

64. octanoyl-CoA ligase (rxn09444_c0), EC 6.2.1.2, 6.2.1.3
   ATP + CoA + octanoate -> PPi + H+ + AMP + Octanoyl-CoA  (cytosol)
   Genes: OCPOBL_06055 or OCPOBL_27065

65. fatty aldehyde dehydrogenase (rxn19124_c0), EC 1.2.1.3, 1.1.1.70
   H2O + NAD + 1-Octanal <-> 2 H+ + NADH + octanoate  (cytosol)
   Genes: OCPOBL_10960 or OCPOBL_13455

66. fatty-acid--CoA ligase (Iso-C16:1) (rxn10019_c0), EC 6.2.1.2, 6.2.1.3
   ATP + CoA + Fatty acid (Iso-C16:1) <-> PPi + H+ + AMP + Iso-C16:1 CoA  (cytosol)
   Genes: OCPOBL_06055 or OCPOBL_27065

67. fatty-acid--CoA ligase (anteiso-C17:1) (rxn10020_c0), EC 6.2.1.2, 6.2.1.3
   ATP + CoA + Fatty acid (Anteiso-C17:1) <-> PPi + H+ + AMP + Anteiso-C17:1 CoA  (cytosol)
   Genes: OCPOBL_06055 or OCPOBL_27065

68. fatty-acid--CoA ligase (Iso-C17:1) (rxn10021_c0), EC 6.2.1.2, 6.2.1.3
   ATP + CoA + Fatty acid (Iso-C17:1) <-> PPi + H+ + AMP + Iso-C17:1 CoA  (cytosol)
   Genes: OCPOBL_06055 or OCPOBL_27065

69. fatty-acid--CoA ligase (Iso-C14:0) (rxn10404_c0), EC 6.2.1.2, 6.2.1.3
   ATP + CoA + fa1 -> PPi + AMP + Iso-C14:0 CoA  (cytosol)
   Genes: OCPOBL_06055 or OCPOBL_27065

70. fatty-acid--CoA ligase (anteiso-C15:0) (rxn10405_c0), EC 6.2.1.2, 6.2.1.3
   ATP + CoA + fa4 -> PPi + AMP + Anteiso-C15:0 CoA  (cytosol)
   Genes: OCPOBL_06055 or OCPOBL_27065

71. fatty-acid--CoA ligase (Iso-C15:0) (rxn10406_c0), EC 6.2.1.2, 6.2.1.3
   ATP + CoA + fa3 -> PPi + AMP + Iso-C15:0 CoA  (cytosol)
   Genes: OCPOBL_06055 or OCPOBL_27065

72. fatty-acid--CoA ligase (Iso-C16:0) (rxn10407_c0), EC 6.2.1.2, 6.2.1.3
   ATP + CoA + fa6 -> PPi + AMP + Iso-C16:0 CoA  (cytosol)
   Genes: OCPOBL_06055 or OCPOBL_27065

73. fatty-acid--CoA ligase (Iso-C17:0) (rxn10409_c0), EC 6.2.1.2, 6.2.1.3
   ATP + CoA + fa11 -> PPi + AMP + Iso-C17:0 CoA  (cytosol)
   Genes: OCPOBL_06055 or OCPOBL_27065

74. alcophosphamide:NAD+ oxidoreductase (rxn11809_c0), EC 1.1.1.1
   H+ + NADH + Aldophosphamide <-> NAD + Alcophosphamide  (cytosol)
   Genes: OCPOBL_15640

75. 2-phenyl-1,3-propanediol monocarbamate:NAD+ oxidoreductase (rxn11834_c0), EC 1.1.1.1
   NAD + 2-Phenyl-1,3-propanediol monocarbamate <-> H+ + NADH + 3-Carbamoyl-2-phenylpropionaldehyde  (cytosol)
   Genes: OCPOBL_15640

76. 4-hydroxy-5-phenyltetrahydro-1,3-oxazin-2-one:NAD+ oxidoreductase (rxn11838_c0), EC 1.1.1.1
   NAD + 4-Hydroxy-5-phenyltetrahydro-1,3-oxazin-2-one <-> H+ + NADH + 5-Phenyl-1,3-oxazinane-2,4-dione  (cytosol)
   Genes: OCPOBL_15640

77. acyl coa transferase (c18:1(c9)) (rxn12282_c0), EC 6.2.1.2, 6.2.1.3
   ATP + CoA + Oleate -> PPi + H+ + AMP + cis-octadec-9-enoyl-coa  (cytosol)
   Genes: OCPOBL_06055 or OCPOBL_27065

78. trans-3-Chloro-2-propene-1-ol:NAD+ oxidoreductase (rxn14054_c0), EC 1.1.1.1
   NAD + trans-3-Chloro-2-propene-1-ol <-> H+ + NADH + 3-Chloroallyl aldehyde  (cytosol)
   Genes: OCPOBL_15640

79. cis-3-Chloro-2-propene-1-ol:NAD+ oxidoreductase (rxn14089_c0), EC 1.1.1.1
   NAD + cis-3-Chloro-2-propene-1-ol <-> H+ + NADH + cis-3-Chloroallyl aldehyde  (cytosol)
   Genes: OCPOBL_15640

80. 3-Butyn-1-al:NAD+ oxidoreductase (rxn33160_c0), EC 1.2.1.3, 1.1.1.70
   H2O + NAD + 3-Butyn-1-al <-> 2 H+ + NADH + 3-Butynoate  (cytosol)
   Genes: OCPOBL_10960 or OCPOBL_13455

Genes: OCPOBL_10960, OCPOBL_13455, OCPOBL_15640, OCPOBL_05505, OCPOBL_23490, OCPOBL_06055, OCPOBL_27065, OCPOBL_03325, OCPOBL_18970, OCPOBL_27160, OCPOBL_06500, OCPOBL_08295, OCPOBL_14770, OCPOBL_18875, OCPOBL_27465